Pathway: Exopolysaccharide biosynthesis - Amycolatopsis sp. CA-230715
KEGG pathway amyz00543
Organism: Amycolatopsis sp. CA-230715 (Prokaryotes > Bacteria > Actinomycetota > Amycolatopsis)
Genes are placed on KEGG's reference pathway by orthology. The organism may not use every step.
Only part of this genome's gene assignments is listed here.
Class: Metabolism > Glycan biosynthesis and metabolism

Genes:
wecA (HUW46_05956): UDP-GlcNAc:undecaprenyl-phosphate/decaprenyl-phosphate GlcNAc-1-phosphate transferase [K02851; EC 2.7.8.33, 2.7.8.35]
patA (HUW46_04926): alginate O-acetyltransferase complex protein AlgI [K19294]
